. (ModelSEED/MicrobiomeNotebooks): Nitrogen metabolism
Organism: Bacteroides ovatus ATCC 8483
3 reactions and 2 genes.
The model file names no subsystems; reactions are grouped by the subsystem or pathway that their identifiers have in BiGG, VMH, KEGG or MetaCyc, so a group may be only a fragment of its pathway.

1. carbonate hydro-lyase (carbon-dioxide-forming), EC 4.2.1.1
   H+ + H2CO3 <=> H2O + CO2  (cytosol)
   Genes: EMALNL_22805

2. ammonia:NAD+ oxidoreductase, EC 1.7.1.10, 1.7.99.1
   H2O + NAD + NH3 <=> NADH + 2 H+ + Hydroxylamine  (cytosol)
   Genes: EMALNL_18750

3. carbamate hydro-lyase, EC 3.5.1.110, 4.2.1.104
   2 H+ + Carbamate => CO2 + NH3  (cytosol)